A KEGG organism pathway
Organism: Vibrio cholerae O1 LMA3984-4 (Prokaryotes > Bacteria > other Gammaproteobacteria > Vibrio)
The steps and any description are KEGG's general ones. This genome's genes are matched to them by orthology.
Only part of this genome's gene assignments is listed here.

Genes
  VCLMA_A1609: Exodeoxyribonuclease III [K01142; EC 3.1.11.2]
  VCLMA_A2071: Endonuclease IV [K01151; EC 3.1.21.2]
  VCLMA_A1462: DNA-3-methyladenine glycosylase [K01246; EC 3.2.2.20]
  VCLMA_A0829: DNA ligase [K01972; EC 6.5.1.2]
  VCLMA_A0100: DNA polymerase I [K02335; EC 2.7.7.7]
  VCLMA_A0409: A/G-specific adenine glycosylase [K03575; EC 3.2.2.31]
  VCLMA_A2070: Uracil-DNA glycosylase, family 1 [K03648; EC 3.2.2.27]
  VCLMA_A2121: Single-stranded-DNA-specific exonuclease RecJ [K07462; EC 3.1.-.-]
  VCLMA_A0193: Formamidopyrimidine-DNA glycosylase [K10563; EC 3.2.2.23, 4.2.99.18]
  VCLMA_A0868: Endonuclease III [K10773; EC 3.2.2.-, 4.2.99.18]
  VCLMA_B0771: ADA regulatory protein [K13529; EC 3.2.2.21]

The pathway described above: Base excision repair - Vibrio cholerae O1 LMA3984-4
KEGG pathway vcl03410
Class: Genetic Information Processing > Replication and repair
